Lahtvee2016 - Automatically generated model for S. cerevisiae - osmo400_1 (BioModels MODEL1511100012), a genome-scale metabolic model of Saccharomyces cerevisiae: subsystems with one or two reactions

- sn-glycerol 3-phosphate + H2O → glycerol + phosphate in the cytosol. (DL)-glycerol-3-phosphatase 2 (EC 3.1.3.-), no gene assigned.
Subsystem: Aminosugars metabolism

- acetyl-CoA + L-glutamate ⇌ coenzyme A + N-acetyl-L-glutamate in the mitochondria. N-acteylglutamate synthase, mitochondrial, no gene assigned.
Subsystem: Arginine and Proline Metabolism

- L-asparagine + H2O → L-aspartate + NH3 in the cytosol. L-asparaginase 1 (EC 3.5.1.1), no gene assigned.
Subsystem: Asparagine metabolism

- NADP(+) + alpha-D-glucose 6-phosphate ⇌ NADPH + 6-O-phosphono-D-glucono-1,5-lactone in the cytosol. Glucose-6-phosphate 1-dehydrogenase (EC 1.1.1.49), no gene assigned.
Subsystem: BI

- 2-oxoglutarate + lipoamide ⇌ S-succinyldihydrolipoamide + CO2 in the mitochondria. oxoglutarate dehydrogenase (lipoamide), no gene assigned.
- S-succinyldihydrolipoamide + coenzyme A ⇌ succinyl-CoA + dihydrolipoamide in the mitochondria. oxoglutarate dehydrogenase (dihydrolipoamide S-succinyltransferase), no gene assigned.
Subsystem: Citric Acid Cycle

- maltose + H2O → 2 alpha-D-glucose in the cytosol. alpha-glucosidase (EC 3.2.1.20), no gene assigned.
- D-glucose 1-phosphate + UTP ⇌ UDP-glucose + diphosphate in the cytosol. UTP--glucose-1-phosphate uridylyltransferase (EC 2.7.7.9), no gene assigned.
Subsystem: Galactose metabolism

- oxidized glutathione + NADPH → 2 glutathione + NADP(+) in the cytosol. Glutathione reductase (EC 1.8.1.7), no gene assigned.
- 2 glutathione + hydrogen peroxide ⇌ oxidized glutathione + 2 H2O in the cytosol. Glutathione peroxidase 1 (EC 1.11.1.9), no gene assigned.
Subsystem: Glutathione metabolism

- NADP(+) + glycerol → NADPH + glycerone in the cytosol. Glycerol dehydrogenase (NADP-dependent), no gene assigned.
Subsystem: Glycerolipid Metabolism

- UDP-glucose → UDP + glycogen in the cytosol. Glycogen [starch] synthase isoform 1 (EC 2.4.1.11), no gene assigned.
- phosphate + glycogen → D-glucose 1-phosphate in the cytosol. 1,4-alpha-glucan-branching enzyme (EC 2.4.1.18), no gene assigned.
Subsystem: Glycogen metabolism

- GDP-mannose + dolichyl phosphate → GDP + dolichyl phosphate D-mannose in the cytosol. Dolichol-phosphate mannosyltransferase (EC 2.4.1.83), no gene assigned.
- dolichyl phosphate D-mannose → dolichyl phosphate + mannan in the cytosol. Dolichyl-phosphate-mannose--protein mannosyltransferase 1 (EC 2.4.1.109), no gene assigned.
Subsystem: Glycoprotein metabolism

- sucrose [extracellular] + H2O [cytosol] → alpha-D-glucose [extracellular] + D-fructose [extracellular]. Invertase 2 (EC 3.2.1.26), no gene assigned.
- ATP + D-xylulose → ADP + D-xylulose 5-phosphate in the cytosol. Xylulose kinase (EC 2.7.1.17), no gene assigned.
Subsystem: Metabolism of other sugars

- NAD(+) + formate → NADH + CO2 in the cytosol. Formate dehydrogenase 1 (EC 1.2.1.2), no gene assigned.
Subsystem: Methane metabolism

- L-cysteine + O-acetyl-L-homoserine ⇌ acetate + L-cystathionine in the cytosol. metb1, no gene assigned.
Subsystem: Methionine Metabolism

- malonyl-CoA + acyl-carrier protein ⇌ coenzyme A + malonyl-[acp] in the mitochondria. Malonyl CoA-acyl carrier protein transacylase, mitochondrial (EC 2.3.1.39), no gene assigned.
Subsystem: Mitochondrial type II fatty acid synthase

- ATP + NAD(+) → ADP + NADP(+) in the mitochondria. NADH kinase POS5, mitochondrial (EC 2.7.1.86), no gene assigned.
- NADP(+) + H2O → NAD(+) + phosphate in the mitochondria. NADP phosphatase (EC 3.1.2.-), no gene assigned.
Subsystem: Nicotinic acid synthesis from TRP

- 2 reduced glutathione + hydrogen peroxide → oxidized glutathione + 2 H2O in the cytosol. glutathione peridoxase, no gene assigned.
Subsystem: Other Amino Acid Metabolism

- ATP + myo-inositol hexakisphosphate → ADP + 5-diphosphoinositol pentakisphosphate in the cytosol. 5-diphosphoinositol-1,2,3,4,6-pentakisphosphate synthase, no gene assigned.
- 5-diphosphoinositol pentakisphosphate + H2O → myo-inositol hexakisphosphate + phosphate in the cytosol. 5-diphosphoinositol-1,2,3,4,6-pentakisphosphate diphosphohydrolase, no gene assigned.
Subsystem: Phospholipid Metabolism

- P1,P4-bis(5'-adenosyl) tetraphosphate + H2O ⇌ 2 ADP in the cytosol. Ap4A hydrolase, no gene assigned.
Subsystem: Purine and Pyrimidine Biosynthesis

- ATP + pyridoxamine → ADP + pyridoxamine 5'-phosphate in the cytosol. Pyridoxine kinase (EC 2.7.1.35), no gene assigned.
- pyridoxamine 5'-phosphate + H2O → pyridoxamine + phosphate in the cytosol. Hypothetical enzyme (EC 3.1.3.-), no gene assigned.
Subsystem: Pyridoxine (vitamin B6) metabolism

- UDP-glucose → UDP + 1,3-beta-D-glucan in the cytosol. 1,3-beta-D-glucan-UDP glucosyltransferase (EC 2.4.1.34), no gene assigned.
- H2O + 1,3-beta-D-glucan → alpha-D-glucose in the cytosol. Glucan 1,3-beta-glucosidase (EC 3.2.1.58), no gene assigned.
Subsystem: Starch and sucrose metabolism

- GDP [mitochondria] + GTP [cytosol] + H(+) [cytosol] → GDP [cytosol] + GTP [mitochondria] + H(+) [mitochondria]. GTP/GDP translocase, mitochondrial (electroneutral), no gene assigned.
- 2-oxoglutarate [cytosol] + citrate [mitochondria] ⇌ 2-oxoglutarate [mitochondria] + citrate [cytosol]. AKG transporter, mitochonrial, no gene assigned.
Subsystem: Transport, Mitochondrial

- L-formylkynurenine + H2O ⇌ L-kynurenine + formate in the cytosol. N-Formyl-L-kynurenine amidohydrolase, no gene assigned.
Subsystem: Tyrosine, Tryptophan, and Phenylalanine Metabolism

- NAD(+) + xylitol → NADH + D-xylulose in the cytosol. xylitol dehydrogenase (D-xyulose-forming), no gene assigned.
Subsystem: Xylose Metabolism

- L-cysteine + CTP + (R)-4'-phosphopantothenate → CMP + diphosphate + N-((R)-4'-phosphopantothenoyl)-L-cysteine in the cytosol. phosphopantothenoylcysteine synthetase, no gene assigned.
Subsystem: Pantothenate and CoA biosynthesis